AGORA2 Streptococcus agalactiae GB00097: Aminosugar metabolism
Organism: Streptococcus agalactiae GB00097
18 reactions and 25 genes.

reaction | equation | compartment | EC | gene rule | PMID
AHEXASE3: Hexosaminidase | N,N-diacetylchitobiose + H2O <-> 2 N-acetyl-D-glucosamine | cytosol | 3.2.1.52 | SAG0310_RS116990 or SAG0310_RS112300 | -
ACGAMK: N-Acetylglucosamine Kinase | N-acetyl-D-glucosamine + ATP -> N-acetyl-D-glucosamine 6-phosphate(2-) + ADP + H+ | cytosol | 2.7.1.59 | - | -
ACGAMPM: Phosphoacetylglucosamine Mutase | N-acetyl-D-glucosamine 6-phosphate(2-) <-> N-Acetyl-D-glucosamine 1-phosphate | cytosol | 5.4.2.3 | SAG0310_RS114910 or WP_000077169.1 | -
UAGDP: UDP-N-Acetylglucosamine Diphosphorylase | N-Acetyl-D-glucosamine 1-phosphate + H+ + UTP -> Diphosphate + UDP-N-acetyl-alpha-D-glucosamine(2-) | cytosol | 2.7.7.23 | 1154901.3.1585_5_4.peg | -
UAG2E: UDP-N-acetylglucosamine 2-epimerase | UDP-N-acetyl-alpha-D-glucosamine(2-) <-> UDP-N-acetyl-D-mannosamine | cytosol | 5.1.3.14 | WP_000717640.1 or SAG0310_RS118610 | -
UACMAMAT: beta-1,4-N-acetylmannosaminyltransferase | UDP-N-acetyl-D-mannosamine + Undecaprenyl diphospho N-acetyl-glucosamine <-> N-Acetyl-beta-D-mannosaminyl-1,4-N-acetyl-D- glucosaminyldiphosphoundecaprenol + H+ + UDP | cytosol | 2.4.1.187 | - | -
UAG2EMA: UDP-N-acetyl-D-glucosamine 2-epimerase (Hydrolysis) | H2O + UDP-N-acetyl-alpha-D-glucosamine(2-) <-> N-acetyl-D-mannosamine + H+ + UDP | cytosol | 3.2.1.183, 5.1.3.14, 5.1.3.7 | WP_000717640.1 or SAG0310_RS118610 | -
ACNAMS: N-acetylneuraminate synthase | N-acetyl-D-mannosamine + H2O + Phosphoenolpyruvate -> N-acetylneuraminate + phosphate | cytosol | 2.5.1.56, 4.1.3.19 | WP_000262516.1 or SAG0310_RS118615 | -
ACNML: N-Acetylneuraminate lyase | N-acetylneuraminate -> N-acetyl-D-mannosamine + Pyruvate | cytosol | 4.1.3.3 | (SAG0310_RS112930 or WP_000654095.1) or (WP_000654095.1 or SAG0310_RS112930) | -
AMANK: N-Acetyl-D-Mannosamine Kinase | N-acetyl-D-mannosamine + ATP -> N-acetyl-D-mannosamine 6-phosphate(2-) + ADP + H+ | cytosol | 2.7.1.60 | SAG0310_RS112925 | -
AMANAPEr: N-acetylmannosamine 6-phosphate epimerase | N-acetyl-D-mannosamine 6-phosphate(2-) <-> N-acetyl-D-glucosamine 6-phosphate(2-) | cytosol | 5.1.3.9 | WP_001120331.1 or SAG0310_RS112960 | -
AGDC: N-Acetylglucosamine-6-Phosphate Deacetylase | N-acetyl-D-glucosamine 6-phosphate(2-) + H2O -> Acetate + D-Glucosamine 6-phosphate | cytosol | 3.5.1.25 | WP_000170466.1 or SAG0310_RS110925 | -
G6PDA: Glucosamine-6-Phosphate Deaminase | D-Glucosamine 6-phosphate + H2O -> D-Fructose 6-phosphate + Ammonium | cytosol | 3.5.99.6 | SAG0310_RS116160 or WP_001263964.1 | -
GF6PTA: Glutamine-Fructose-6-Phosphate Transaminase | D-Fructose 6-phosphate + L-glutamine -> D-Glucosamine 6-phosphate + L-glutamate | cytosol | 2.6.1.16 | 1154901.3.535.peg | -
CMPSAS: CMP Sialic Acid Synthase | N-acetylneuraminate + CTP -> CMP-N-acetyl-beta-neuraminate(2-) + Diphosphate | cytosol | 2.7.7.43 | SAG0310_RS118600 | -
UAG4E: UDP-N-Acetylglucosamine 4-Epimerase | UDP-N-acetyl-alpha-D-glucosamine(2-) <-> UDP-N-acetyl-D-galactosamine(2-) | cytosol | 5.1.3.7 | SAG0310_RS119485 | -
UAGCVT_r: UDP-N-acetylglucosamine 1-carboxyvinyltransferase (EC 2.5.1.7) | Phosphoenolpyruvate + UDP-N-acetyl-alpha-D-glucosamine(2-) <-> phosphate + UDP-N-acetyl-3-O-(1-carboxyvinyl)-D-glucosamine | cytosol | 2.5.1.7 | WP_000357880.1 or SAG0310_RS116475 or WP_001226243.1 or SAG0310_RS116365 | -
G4E: UDPglucosamine 4-epimerase | UDP-glucosamine <-> UDP-galactosamine | cytosol | - | SAG0310_RS119485 | -